Glycosylphosphatidylinositol (GPI)-anchor biosynthesis in Homo sapiens
Subsystem of blankName (saracardoso/Metabolic_Models), a genome-scale metabolic model of Homo sapiens. It holds 29 reactions and 25 genes.

1. MAR08379, EC 2.4.1.198
   PI pool + UDP-N-acetylglucosamine => H+ + N-acetyl-D-glucosaminylphosphatidylinositol + UDP  (cytosol)
   Genes: (PIGQ and PIGH and PIGC and PIGA) or HERC3 or PYURF or PIGP or PIGY

2. MAR08380, EC 3.5.1.89
   H2O + N-acetyl-D-glucosaminylphosphatidylinositol => 6-(alpha-D-glucosaminyl)-1-phosphatidyl-1D-myo-inositol + acetate  (cytosol)
   Genes: PIGL

3. MAR08381, EC 2.3.-.-
   6-(alpha-D-glucosaminyl)-1-phosphatidyl-1D-myo-inositol + palmitoyl-CoA => CoA + glucosaminyl-acylphosphatidylinositol  (cytosol)
   Genes: PIGW

4. MAR07185, EC 2.4.1.198
   PI pool + UDP-N-acetylglucosamine => H+ + N-acetyl-D-glucosaminylphosphatidylinositol + UDP  (endoplasmic reticulum)
   Genes: (PIGQ and PIGH and PIGC and PIGA) or HERC3 or PYURF or PIGP or PIGY

5. MAR07186, EC 3.5.1.89
   H2O + N-acetyl-D-glucosaminylphosphatidylinositol => 6-(alpha-D-glucosaminyl)-1-phosphatidyl-1D-myo-inositol + acetate  (endoplasmic reticulum)
   Genes: PIGL

6. MAR07187, EC 2.3.-.-
   6-(alpha-D-glucosaminyl)-1-phosphatidyl-1D-myo-inositol + palmitoyl-CoA => CoA + glucosaminyl-acylphosphatidylinositol  (endoplasmic reticulum)
   Genes: PIGW

7. MAR08383, EC 2.4.1.-
   dolichyl-phosphate-D-mannose + glucosaminyl-acylphosphatidylinositol => dolichyl-phosphate + H+ + mgacpail heparan sulfate  (endoplasmic reticulum)
   Genes: PIGM and PIGX

8. MAR08384, EC 2.4.1.-
   dolichyl-phosphate-D-mannose + mgacpail heparan sulfate => dolichyl-phosphate + H+ + m2gacpail heparan sulfate  (endoplasmic reticulum)
   Genes: PIGV

9. MAR08385, EC 2.4.1.-
   dolichyl-phosphate-D-mannose + m2gacpail heparan sulfate => dolichyl-phosphate + H+ + m3gacpail heparan sulfate  (endoplasmic reticulum)
   Genes: PIGB

10. MAR08393
   m3gacpail heparan sulfate + PE-LD pool => 1,2-diacylglycerol-LD-PE pool + em3gacpail heparan sulfate  (endoplasmic reticulum)
   Genes: PIGF or PIGO or PIGG Closed in the default model.

11. MAR08395
   em3gacpail heparan sulfate + PE-LD pool => 1,2-diacylglycerol-LD-PE pool + emem2gacpail heparan sulfate  (endoplasmic reticulum)
   Genes: PIGF or PIGG Closed in the default model.

12. MAR08399, EC 2.7.-.-
   emem2gacpail heparan sulfate + PE-LD pool => 1,2-diacylglycerol-LD-PE pool + gpi heparan sulfate  (endoplasmic reticulum)
   Genes: PIGN Closed in the default model.

13. MAR08404
   glycophosphatidylinositol-(GPI)-anchored-protein-precursor + gpi heparan sulfate => gpi_prot heparan sulfate + gpi_sig  (endoplasmic reticulum)
   Genes: PIGS and PIGU and PIGT and PIGK and GPAA1 Closed in the default model.

14. MAR08405, EC 3.1.-.-
   gpi_prot heparan sulfate + H2O => dgpi_prot heparan sulfate + H+ + palmitate  (endoplasmic reticulum)
   Genes: PGAP1 Closed in the default model.

15. MAR08397, EC 2.7.-.-
   em3gacpail heparan sulfate + PE-LD pool => 1,2-diacylglycerol-LD-PE pool + em2emgacpail heparan sulfate  (endoplasmic reticulum)
   Genes: PIGN Closed in the default model.

16. MAR08390, EC 2.4.1.-
   dolichyl-phosphate-D-mannose + em2emgacpail heparan sulfate => dolichyl-phosphate + H+ + mem2emgacpail heparan sulfate  (endoplasmic reticulum)
   Genes: PIGZ Closed in the default model.

17. MAR08407
   glycophosphatidylinositol-(GPI)-anchored-protein-precursor + mem2emgacpail heparan sulfate => gpi_sig + mem2emgacpail_prot heparan sulfate  (endoplasmic reticulum)
   Genes: PIGS and PIGU and PIGT and PIGK and GPAA1 Closed in the default model.

18. MAR08398
   em2emgacpail heparan sulfate + PE-LD pool => 1,2-diacylglycerol-LD-PE pool + gpi heparan sulfate  (endoplasmic reticulum)
   Genes: PIGF or PIGG Closed in the default model.

19. MAR08402
   em2emgacpail heparan sulfate + glycophosphatidylinositol-(GPI)-anchored-protein-precursor => em2emgacpail_prot heparan sulfate + gpi_sig  (endoplasmic reticulum)
   Genes: PIGS and PIGU and PIGT and PIGK and GPAA1

20. MAR08403, EC 3.1.-.-
   em2emgacpail_prot heparan sulfate + H2O => dem2emgacpail_prot heparan sulfate + H+ + palmitate  (endoplasmic reticulum)
   Genes: PGAP1

21. MAR08394, EC 2.7.-.-
   m3gacpail heparan sulfate + PE-LD pool => 1,2-diacylglycerol-LD-PE pool + m2emgacpail heparan sulfate  (endoplasmic reticulum)
   Genes: PIGN Closed in the default model.

22. MAR08389, EC 2.4.1.-
   dolichyl-phosphate-D-mannose + m2emgacpail heparan sulfate => dolichyl-phosphate + H+ + m3emgacpail heparan sulfate  (endoplasmic reticulum)
   Genes: PIGZ Closed in the default model.

23. MAR08401
   m3emgacpail heparan sulfate + PE-LD pool => 1,2-diacylglycerol-LD-PE pool + mem2emgacpail heparan sulfate  (endoplasmic reticulum)
   Genes: PIGF or PIGO or PIGG Closed in the default model.

24. MAR08396
   m2emgacpail heparan sulfate + PE-LD pool => 1,2-diacylglycerol-LD-PE pool + em2emgacpail heparan sulfate  (endoplasmic reticulum)
   Genes: PIGF or PIGO or PIGG

25. MAR08406
   glycophosphatidylinositol-(GPI)-anchored-protein-precursor + m3gacpail heparan sulfate => gpi_sig + m3gacpail_prot heparan sulfate  (endoplasmic reticulum)
   Genes: PIGS and PIGU and PIGT and PIGK and GPAA1

26. MAR08392, EC 2.7.-.-
   m2gacpail heparan sulfate + PE-LD pool => 1,2-diacylglycerol-LD-PE pool + memgacpail heparan sulfate  (endoplasmic reticulum)
   Genes: PIGN Closed in the default model.

27. MAR08388, EC 2.4.1.-
   dolichyl-phosphate-D-mannose + memgacpail heparan sulfate => dolichyl-phosphate + H+ + m2emgacpail heparan sulfate  (endoplasmic reticulum)
   Genes: PIGB

28. MAR08391, EC 2.7.-.-
   mgacpail heparan sulfate + PE-LD pool => 1,2-diacylglycerol-LD-PE pool + emgacpail heparan sulfate  (endoplasmic reticulum)
   Genes: PIGN

29. MAR08387, EC 2.4.1.-
   dolichyl-phosphate-D-mannose + emgacpail heparan sulfate => dolichyl-phosphate + H+ + memgacpail heparan sulfate  (endoplasmic reticulum)
   Genes: PIGV